Carotenoid biosynthesis in Neisseria subflava
Subsystem of 28449.59 (emmamglass/PATHGENN), a genome-scale metabolic model of Neisseria subflava. It holds 8 reactions and 3 genes.
The model file names no subsystems; reactions are grouped by the subsystem or pathway that their identifiers have in BiGG, VMH, KEGG or MetaCyc, so a group may be only a fragment of its pathway.
Identifiers like nfv:FAH67_06640 are KEGG genes, often of other species, which seem to stand in for this genome's matching genes.

1. Prephytoene-Diphosphate Synthase, EC 2.5.1.32, 2.5.1.99
   2 Geranylgeranyl diphosphate → PPi + H+ + Prephytoene diphosphate  (cytosol)
   Genes: nfv:FAH67_06640 or azo:azo1883

2. Prephytoene-Diphosphate Synthase, EC 2.5.1.32
   Prephytoene diphosphate ⇌ 15-cis-Phytoene + PPi + H+  (cytosol)
   Genes: nfv:FAH67_06640 or azo:azo1883

3. PSase, EC 2.5.1.32
   Prephytoene diphosphate ⇌ Phytoene + PPi + H+  (cytosol)
   Genes: nfv:FAH67_06640 or azo:azo1883

4. S-Adenosyl-L-Methionine:Demethylspheroidene O-Methyltransferase, EC 2.1.1.-, 2.1.1.210
   3,4-Dehydrorhodopin + S-Adenosyl-L-methionine ⇌ Anhydrorhodovibrin + S-Adenosyl-homocysteine + H+  (cytosol)
   Genes: erf:FIU90_13820

5. S-Adenosyl-L-Methionine:Demethylspheroidene O-Methyltransferase, EC 2.1.1.-, 2.1.1.210
   Hydroxyspirilloxanthin + S-Adenosyl-L-methionine ⇌ Spirilloxanthin + S-Adenosyl-homocysteine + H+  (cytosol)
   Genes: erf:FIU90_13820

6. S-Adenosyl-L-Methionine:Demethylspheroidene O-Methyltransferase, EC 2.1.1.210
   Rhodopin + S-Adenosyl-L-methionine ⇌ 3,4-Dihydroanhydrorhodovibrin + S-Adenosyl-homocysteine + H+  (cytosol)
   Genes: erf:FIU90_13820

7. S-Adenosyl-L-Methionine:Demethylspheroidene O-Methyltransferase, EC 2.1.1.210
   3',4'-Dihydrorhodovibrin + S-Adenosyl-L-methionine ⇌ 3,4,3',4'-Tetrahydrospirilloxanthin + S-Adenosyl-homocysteine + H+  (cytosol)
   Genes: erf:FIU90_13820

8. S-Adenosyl-L-Methionine:Demethylspheroidene O-Methyltransferase, EC 2.1.1.210
   Demethylspheroidene + S-Adenosyl-L-methionine ⇌ Spheroidene + S-Adenosyl-homocysteine + H+  (cytosol)
   Genes: erf:FIU90_13820

Genes: nfv:FAH67_06640, azo:azo1883, erf:FIU90_13820